iNL895_M (Fxe/biomodels): Transport (part 1 of 3)
Organism: Yarrowia lipolytica CLIB122
510 reactions and 285 genes.
The model file names no subsystems; reactions are grouped by the subsystem or pathway that their identifiers have in BiGG, VMH, KEGG or MetaCyc, so a group may be only a fragment of its pathway.

1. L-glutamate transport
   H+ [extracellular] + L-glutamate [extracellular] <-> H+ [cytoplasm] + L-glutamate [cytoplasm]
   Genes: YALI0C00451g or YALI0E10219g or YALI0B16522g or YALI0C07678g or YALI0B09537g or YALI0D09295g or YALI0F01254g or YALI0C17237g or YALI0F19866g or YALI0E20713g or YALI0C09889g or YALI0B19338g or YALI0B20064g or YALI0B19492g or YALI0B19800g or YALI0D15422g

2. L-glutamate transport
   L-glutamate [cytoplasm] + H2O [mitochondrion] -> L-glutamate [mitochondrion] + H2O [cytoplasm]

3. L-glutamate transport
   H+ [cytoplasm] + L-glutamate [cytoplasm] <-> H+ [nucleus] + L-glutamate [nucleus]

4. L-glutamate transport
   L-glutamate [cytoplasm] -> L-glutamate [mitochondrion]
   Genes: YALI0D26147g

5. aspartate-glutamate transporter
   L-aspartate [mitochondrion] + L-glutamate [cytoplasm] -> L-aspartate [cytoplasm] + L-glutamate [mitochondrion]
   Genes: YALI0D26147g

6. L-aspartate transport
   H+ [extracellular] + L-aspartate [extracellular] <-> H+ [cytoplasm] + L-aspartate [cytoplasm]
   Genes: YALI0C00451g or YALI0E10219g or YALI0B16522g or YALI0C07678g or YALI0B09537g or YALI0D09295g or YALI0F01254g or YALI0C17237g or YALI0F19866g or YALI0E20713g or YALI0C09889g or YALI0B19338g or YALI0B20064g or YALI0B19492g or YALI0B19800g or YALI0D15422g

7. aspartate-glutamate transporter
   L-aspartate [cytoplasm] + L-glutamate [peroxisome] <-> L-aspartate [peroxisome] + L-glutamate [cytoplasm]

8. aspartate transport
   H+ [cytoplasm] + L-aspartate [cytoplasm] <-> H+ [mitochondrion] + L-aspartate [mitochondrion]
   Genes: YALI0D26147g

9. aspartate oxidase
   FAD [mitochondrion] + L-aspartate [cytoplasm] -> FADH2 [mitochondrion] + H+ [cytoplasm] + iminoaspartic acid [cytoplasm]

10. L-glutamate transport
   H+ [vacuole] + L-glutamate [vacuole] -> H+ [cytoplasm] + L-glutamate [cytoplasm]
   Genes: YALI0D11836g

11. L-erythro-4-hydroxyglutamate transport
   erythro-4-hydroxy-L-glutamic acid [cytoplasm] <-> erythro-4-hydroxy-L-glutamic acid [mitochondrion]

12. L-cystine transport
   H+ [vacuole] + L-cystine [vacuole] -> H+ [cytoplasm] + L-cystine [cytoplasm]
   Genes: YALI0C15345g

13. L-erythro-4-hydroxyglutamate transport
   erythro-4-hydroxy-L-glutamic acid [cytoplasm] <-> erythro-4-hydroxy-L-glutamic acid [peroxisome]

14. phosphatidylinositol synthase
   CDP-diacylglycerol [cell envelope] + myo-inositol [cell envelope] <-> 1-phosphatidyl-1D-myo-inositol [cell envelope] + CMP [cytoplasm] + 2 H+ [cell envelope]
   Genes: YALI0F20328g

15. phosphatidylinositol 4-kinase
   1-phosphatidyl-1D-myo-inositol [cell envelope] + ATP [cytoplasm] -> 1-phosphatidyl-1D-myo-inositol 4-phosphate [cell envelope] + ADP [cytoplasm]
   Genes: YALI0A02453g or YALI0E28153g

16. phosphatidylinositol 4,5-bisphosphate 5-phosphatase
   1-phosphatidyl-1D-myo-inositol 4,5-bisphosphate [cell envelope] + H2O [cytoplasm] <-> 1-phosphatidyl-1D-myo-inositol 4-phosphate [cell envelope] + 2 H+ [cell envelope] + phosphate [cytoplasm]
   Genes: YALI0D06413g

17. phosphatidylinositol-4-phosphate 5-kinase
   1-phosphatidyl-1D-myo-inositol 4-phosphate [cell envelope] + ATP [cytoplasm] -> 1-phosphatidyl-1D-myo-inositol 4,5-bisphosphate [cell envelope] + ADP [cytoplasm]
   Genes: YALI0F23573g

18. type II phosphatidylinositol 4-kinase
   ATP [cytoplasm] + phosphatidylinositol [cell envelope] <-> 1-phosphatidyl-1D-myo-inositol 4-phosphate [cell envelope] + ADP [cytoplasm]
   Genes: YALI0A02453g

19. polyphosphatidylinositol phosphatase
   1-phosphatidyl-1D-myo-inositol 4-phosphate [cell envelope] + H2O [cytoplasm] <-> 1-phosphatidyl-1D-myo-inositol [cell envelope] + 2 H+ [cell envelope] + phosphate [cytoplasm]
   Genes: YALI0D06413g

20. polyphosphatidylinositol phosphatase
   1-phosphatidyl-1D-myo-inositol 3-phosphate [cell envelope] + H2O [cytoplasm] <-> 1-phosphatidyl-1D-myo-inositol [cell envelope] + 2 H+ [cell envelope] + phosphate [cytoplasm]
   Genes: YALI0D06413g

21. GPI-anchor assembly, step 10, GPI-modification of newly synthesised protein
   6-[6-(2-aminoethylphosphoryl)-alpha-mannosyl-(1->6)-2-(2-aminoethylphosphoryl)-alpha-mannosyl-(1->6)-alpha-2-(2-aminoethylphosphoryl)mannosyl-(1->4)-alpha-glucosaminyl]-O-acyl-1-phosphatidyl-1D-myo-inositol [endoplasmic reticulum] + protein with GPI signal [endoplasmic reticulum membrane] <-> glycan G13045 [endoplasmic reticulum]
   Genes: YALI0F07733g and YALI0D12749g and YALI0B20746g and YALI0A08536g and YALI0E17017g

22. trans-4-hydroxy-L-proline transport
   trans-4-hydroxy-L-proline [cytoplasm] <-> trans-4-hydroxy-L-proline [mitochondrion]

23. thymine transport
   H+ [extracellular] + thymine [cytoplasm] <-> H+ [cytoplasm] + thymine [extracellular]

24. tetracosanoyl-CoA transport
   tetracosanoyl-CoA [cytoplasm] <-> tetracosanoyl-CoA [endoplasmic reticulum]

25. ceramide-3 (Phytosphingosine:n-C26:0OH) transport
   ceramide-3 (C26) [endoplasmic reticulum] <-> ceramide-3 (C26) [Golgi]

26. biotin uptake
   biotin [extracellular] + H+ [extracellular] -> biotin [cytoplasm] + H+ [cytoplasm]
   Genes: YALI0F13607g or YALI0C17281g or YALI0C17303g or YALI0E35200g

27. CDP transport
   CDP [cytoplasm] <-> CDP [nucleus]

28. ceramide-2' (sphinganine:n-C24:0OH) transport
   ceramide-2' (C24) [endoplasmic reticulum] <-> ceramide-2' (C24) [Golgi]

29. ceramide-2' (sphinganine:n-C26:0OH) transport
   ceramide-2' (C26) [endoplasmic reticulum] <-> ceramide-2' (C26) [Golgi]

30. ceramide-3 (Phytosphingosine:n-C24:0OH) transport
   ceramide-3 (C24) [endoplasmic reticulum] <-> ceramide-3 (C24) [Golgi]

31. L-arganine transport
   H+ [extracellular] + L-arginine [extracellular] <-> H+ [cytoplasm] + L-arginine [cytoplasm]
   Genes: YALI0B16522g or YALI0C00451g or YALI0E10219g or YALI0C07678g or YALI0B09537g or YALI0D09295g or YALI0F01254g or YALI0C17237g or YALI0F19866g or YALI0E20713g or YALI0C09889g or YALI0B19338g or YALI0B20064g or YALI0B19492g or YALI0B19800g or YALI0D15422g

32. L-arganine transport
   H+ [vacuole] + L-arginine [cytoplasm] -> H+ [cytoplasm] + L-arginine [vacuole]
   Genes: YALI0E18095g

33. arginine transport
   H+ [cytoplasm] + L-arginine [cytoplasm] <-> H+ [mitochondrion] + L-arginine [mitochondrion]

34. L-asparagine transport
   H+ [extracellular] + L-asparagine [extracellular] <-> H+ [cytoplasm] + L-asparagine [cytoplasm]
   Genes: YALI0C00451g or YALI0E10219g or YALI0B16522g or YALI0C07678g or YALI0B09537g or YALI0D09295g or YALI0F01254g or YALI0C17237g or YALI0F19866g or YALI0E20713g or YALI0C09889g or YALI0B19338g or YALI0B20064g or YALI0B19492g or YALI0B19800g or YALI0D15422g

35. L-asparagine transport
   H+ [vacuole] + L-asparagine [cytoplasm] -> H+ [cytoplasm] + L-asparagine [vacuole]
   Genes: YALI0F30063g

36. asparagine transport
   H+ [cytoplasm] + L-asparagine [cytoplasm] <-> H+ [mitochondrion] + L-asparagine [mitochondrion]

37. L-aspartate transport
   H+ [vacuole] + L-aspartate [vacuole] -> H+ [cytoplasm] + L-aspartate [cytoplasm]
   Genes: YALI0D11836g

38. L-carnitine transport
   (R)-carnitine [extracellular] <-> (R)-carnitine [cytoplasm]
   Genes: YALI0C07678g

39. carnitine transport
   (R)-carnitine [cytoplasm] -> (R)-carnitine [peroxisome]

40. carnitine-acetylcarnitine carrier
   (R)-carnitine [cytoplasm] + O-acetylcarnitine [peroxisome] -> (R)-carnitine [peroxisome] + O-acetylcarnitine [cytoplasm]

41. carnithine-acetylcarnithine carrier
   (R)-carnitine [mitochondrion] + O-acetylcarnitine [cytoplasm] -> (R)-carnitine [cytoplasm] + O-acetylcarnitine [mitochondrion]
   Genes: YALI0C02431g

42. O-acetylcarnintine transport into mitochondria
   O-acetylcarnitine [cytoplasm] -> O-acetylcarnitine [mitochondrion]

43. L-carnitine transport
   (R)-carnitine [mitochondrion] -> (R)-carnitine [cytoplasm]

44. L-cystine transport
   H+ [extracellular] + L-cysteine [extracellular] <-> H+ [cytoplasm] + L-cysteine [cytoplasm]
   Genes: YALI0B16522g or YALI0C00451g or YALI0E10219g or YALI0C07678g or YALI0B09537g or YALI0D09295g or YALI0F01254g or YALI0C17237g or YALI0F19866g or YALI0E20713g or YALI0C09889g or YALI0B19338g or YALI0B20064g or YALI0B19492g or YALI0B19800g or YALI0D15422g

45. fecosterol transport
   fecosterol [extracellular] <-> fecosterol [cytoplasm]
   Genes: YALI0E14729g or YALI0F17996g or YALI0D25828g or YALI0B02544g or YALI0C20265g or YALI0B12980g

46. fecosterol transport
   fecosterol [cell envelope] <-> fecosterol [cytoplasm]
   Genes: YALI0E14729g or YALI0F17996g or YALI0D25828g or YALI0B02544g or YALI0C20265g or YALI0B12980g

47. fecosterol transport
   fecosterol [cytoplasm] <-> fecosterol [endoplasmic reticulum]

48. fatty-acyl-ACP transport
   cis-vaccenoyl-[acyl-carrier protein] [mitochondrion] -> cis-vaccenoyl-[acyl-carrier protein] [cytoplasm]

49. fatty-acyl-ACP transport
   octadec-9-ynoyl-[acyl-carrier protein] [mitochondrion] -> octadec-9-ynoyl-[acyl-carrier protein] [cytoplasm]

50. formate transport
   formate [extracellular] <-> formate [cytoplasm]

51. formate  dehydrogenase, cytosolic/mitochondrial
   formate [cytoplasm] + H+ [cytoplasm] + ubiquinone-6 [mitochondrion] -> CO2 [cytoplasm] + ubiquinol-6 [mitochondrion]

52. formate transport
   fumarate [extracellular] + H+ [extracellular] <-> fumarate [cytoplasm] + H+ [cytoplasm]

53. formate transport
   formate [mitochondrion] -> formate [cytoplasm]

54. GDP transport
   GDP [Golgi] + H+ [cytoplasm] <-> GDP [cytoplasm] + H+ [Golgi]

55. GDP transport
   GDP [cytoplasm] <-> GDP [nucleus]

56. 1D-myo-inositol 1-phosphate transport
   1D-myo-inositol 1-phosphate [cytoplasm] <-> 1D-myo-inositol 1-phosphate [Golgi]

57. glycine transport
   L-glycine [extracellular] + H+ [extracellular] <-> L-glycine [cytoplasm] + H+ [cytoplasm]
   Genes: YALI0C00451g or YALI0E10219g or YALI0B16522g or YALI0C07678g or YALI0B09537g or YALI0D09295g or YALI0F01254g or YALI0C17237g or YALI0F19866g or YALI0E20713g or YALI0C09889g or YALI0B19338g or YALI0B20064g or YALI0B19492g or YALI0B19800g or YALI0D15422g

58. glycine transport
   L-glycine [cytoplasm] + H+ [cytoplasm] <-> L-glycine [mitochondrion] + H+ [mitochondrion]

59. 2-methyl-1-butanol transport
   2-methylbutanol [cytoplasm] <-> 2-methylbutanol [extracellular]

60. 2-isopropylmalate transport
   2-isopropylmalate [cytoplasm] <-> 2-isopropylmalate [mitochondrion]

61. 2-isopropylmalate transport
   2-isopropylmalate [cytoplasm] <-> 2-isopropylmalate [extracellular]

62. 2-hydroxybutyrate transport
   2-hydroxybutyric acid [extracellular] + H+ [extracellular] <-> 2-hydroxybutyric acid [cytoplasm] + H+ [cytoplasm]

63. 2-dehydropantoate transport
   2-dehydropantoate [cytoplasm] <-> 2-dehydropantoate [mitochondrion]

64. 1D-myo-inositol 1,3,4,5,6-pentakisphosphate diffusion
   myo-inositol 1,3,4,5,6-pentakisphosphate [cytoplasm] <-> myo-inositol 1,3,4,5,6-pentakisphosphate [nucleus]

65. spermine transport
   H+ [cytoplasm] + spermine [extracellular] <-> H+ [extracellular] + spermine [cytoplasm]
   Genes: YALI0A07447g or YALI0F03751g or YALI0C04477g or YALI0F07062g or YALI0E10483g or YALI0B17776g or YALI0D20834g or YALI0D17974g or YALI0F13981g or YALI0F29711g or YALI0A11605g or YALI0E27159g or YALI0C07722g or YALI0D24651g or YALI0A00528g or YALI0C10670g or YALI0F03795g or YALI0B08448g or YALI0D22000g or YALI0C00847g or YALI0B21142g or YALI0A17534g or YALI0D20064g or YALI0C17105g or YALI0E21241g or YALI0A18920g or YALI0A15576g or YALI0F13739g or YALI0F25597g or YALI0F08063g or YALI0F02959g or YALI0C04499g

66. spermine transport
   H+ [vacuole] + spermine [cytoplasm] <-> H+ [cytoplasm] + spermine [vacuole]
   Genes: YALI0A07447g or YALI0F03751g or YALI0C04477g or YALI0F07062g or YALI0E10483g or YALI0B17776g or YALI0D20834g or YALI0D17974g or YALI0F13981g or YALI0F29711g or YALI0A11605g or YALI0E27159g or YALI0C07722g or YALI0D24651g or YALI0A00528g or YALI0C10670g or YALI0F03795g or YALI0B08448g or YALI0D22000g or YALI0C00847g or YALI0B21142g or YALI0A17534g or YALI0D20064g or YALI0C17105g or YALI0E21241g or YALI0A18920g or YALI0A15576g or YALI0F13739g or YALI0F25597g or YALI0F08063g or YALI0F02959g or YALI0C04499g

67. ATP transport
   ATP [cytoplasm] <-> ATP [endoplasmic reticulum]

68. AMP/ATP transporter
   AMP [peroxisome] + ATP [cytoplasm] + H+ [peroxisome] -> AMP [cytoplasm] + ATP [peroxisome] + H+ [cytoplasm]
   Genes: YALI0E03058g

69. bicarbonate transport
   bicarbonate [cytoplasm] <-> bicarbonate [nucleus]

70. ATP transport
   ATP [cytoplasm] <-> ATP [peroxisome]

71. L-arabinoase transport
   L-arabinose [extracellular] <-> L-arabinose [cytoplasm]

72. L-arabinitol transport
   L-arabinitol [extracellular] <-> L-arabinitol [cytoplasm]

73. L-alanine transport
   H+ [extracellular] + L-alanine [extracellular] <-> H+ [cytoplasm] + L-alanine [cytoplasm]
   Genes: YALI0C00451g or YALI0E10219g or YALI0B16522g or YALI0C07678g or YALI0B09537g or YALI0D09295g or YALI0F01254g or YALI0C17237g or YALI0F19866g or YALI0E20713g or YALI0C09889g or YALI0B19338g or YALI0B20064g or YALI0B19492g or YALI0B19800g or YALI0D15422g

74. L-alanine transport
   L-alanine [mitochondrion] -> L-alanine [cytoplasm]

75. L homocysteine transport
   H+ [cytoplasm] + L-homocysteine [cytoplasm] <-> H+ [peroxisome] + L-homocysteine [peroxisome]

76. isopentenyl diphosphate transport
   isopentenyl diphosphate [cytoplasm] <-> isopentenyl diphosphate [mitochondrion]

77. isobutyl alcohol transport
   isobutanol [cytoplasm] <-> isobutanol [mitochondrion]

78. isobutyl alcohol transport
   isobutanol [cytoplasm] <-> isobutanol [extracellular]

79. isobutyl acetate transport
   isobutyl acetate [cytoplasm] -> isobutyl acetate [extracellular]

80. isoamyl alcohol transport
   isoamylol [cytoplasm] <-> isoamylol [mitochondrion]

81. GDP-mannose antiport
   GDP-alpha-D-mannose [cytoplasm] + GMP [Golgi] -> GDP-alpha-D-mannose [Golgi] + GMP [cytoplasm]
   Genes: YALI0F21791g

82. GDP-alpha-D-mannose transport
   GDP-alpha-D-mannose [cytoplasm] <-> GDP-alpha-D-mannose [Golgi]

83. NAD transport
   GMP [cytoplasm] + NAD [cytoplasm] <-> GMP [mitochondrion] + NAD [mitochondrion]
   Genes: YALI0E16478g

84. glucose 6-phosphate transport
   D-glucose 6-phosphate [cytoplasm] <-> D-glucose 6-phosphate [endoplasmic reticulum]

85. glutathione transport
   glutathione [extracellular] -> glutathione [cytoplasm]
   Genes: YALI0C22616g

86. reduced glutathione via ABC system
   ATP [vacuole] + glutathione [cytoplasm] + H2O [vacuole] -> ADP [vacuole] + glutathione [vacuole] + H+ [vacuole] + phosphate [vacuole]
   Genes: YALI0E25069g

87. glutathione transport
   glutathione [cytoplasm] <-> glutathione [vacuole]
   Genes: YALI0F12089g or YALI0E25069g or YALI0E25201g or YALI0D24189g or YALI0A19580g or YALI0A17171g or YALI0C18051g or YALI0E08969g or YALI0F31845g or YALI0E14234g

88. glycero-3-phospho-1-inositol transport
   1-(sn-glycero-3-phospho)-1D-myo-inositol [extracellular] <-> 1-(sn-glycero-3-phospho)-1D-myo-inositol [cytoplasm]
   Genes: YALI0D08382g

89. glycero-3-phosphocholine transport
   sn-glycero-3-phosphocholine [extracellular] <-> sn-glycero-3-phosphocholine [cytoplasm]
   Genes: YALI0D08382g

90. sn-glycero-3-phosphocholine transport
   sn-glycero-3-phosphocholine [cytoplasm] <-> sn-glycero-3-phosphocholine [mitochondrion]

91. V-ATPase, Golgi
   ATP [Golgi] + 2 H+ [Golgi] + H2O [Golgi] -> ADP [Golgi] + 3 H+ [cytoplasm] + phosphate [Golgi]
   Genes: YALI0A11143g and YALI0E11355g and YALI0D00583g and YALI0E08617g and YALI0A09900g and YALI0F15631g and YALI0E16192g and YALI0F24475g and YALI0F16181g and YALI0E31471g and YALI0E27346g and (YALI0E09933g or YALI0F31119g) and YALI0F09405g

92. ADPribose diffusion
   ADP-ribose [cytoplasm] <-> ADP-ribose [nucleus]

93. dGDP transport
   dGDP [cytoplasm] <-> dGDP [nucleus]

94. dolichyl-phosphate D-mannosyltransferase
   dolichyl phosphate [cytoplasm] + GDP-alpha-D-mannose [cytoplasm] -> dolichyl D-mannosyl phosphate [endoplasmic reticulum] + GDP [cytoplasm]
   Genes: YALI0D06281g

95. glucose transport
   D-glucose [extracellular] <-> D-glucose [cytoplasm]
   Genes: YALI0D01111g or YALI0D18876g or YALI0D00132g or YALI0B01342g or YALI0E23287g or YALI0B00396g or YALI0A01958g or YALI0A08998g or YALI0F23903g or YALI0C16522g or YALI0C06424g or YALI0D00363g or YALI0F06776g or YALI0F19184g or YALI0E20427g or YALI0A14212g or YALI0F25553g or YALI0C04730g or YALI0F18084g or YALI0B06391g or YALI0B21230g or YALI0C08943g or YALI0B17138g

96. glucose transport
   D-glucose [cytoplasm] <-> D-glucose [vacuole]

97. dihydoorotic acid (ubiquinone-6)
   (S)-dihydroorotate [cytoplasm] + ubiquinone-6 [mitochondrion] -> orotate [cytoplasm] + ubiquinol-6 [mitochondrion]
   Genes: YALI0D18920g

98. H2O transport
   H2O [extracellular] <-> H2O [cytoplasm]
   Genes: YALI0F01210g

99. guanosine transport
   guanosine [extracellular] + H+ [extracellular] -> guanosine [cytoplasm] + H+ [cytoplasm]

100. guanosine transport
   guanosine [cytoplasm] + H+ [cytoplasm] <-> guanosine [mitochondrion] + H+ [mitochondrion]

101. guanine transport
   guanine [extracellular] + H+ [extracellular] <-> guanine [cytoplasm] + H+ [cytoplasm]
   Genes: YALI0D07392g or YALI0F30569g

102. guanine transport
   guanine [cytoplasm] <-> guanine [mitochondrion]

103. 3-(4-hydroxyphenyl)pyruvate transport
   3-(4-hydroxyphenyl)pyruvate [cytoplasm] + H+ [cytoplasm] <-> 3-(4-hydroxyphenyl)pyruvate [peroxisome] + H+ [peroxisome]

104. 3-carboxy-4-methyl-2-oxopentanoate transport
   (2S)-2-isopropyl-3-oxosuccinate(2-) [cytoplasm] <-> (2S)-2-isopropyl-3-oxosuccinate(2-) [mitochondrion]

105. 3-(4-hydroxyphenyl)pyruvate transport
   3-(4-hydroxyphenyl)pyruvate [cytoplasm] + H+ [cytoplasm] <-> 3-(4-hydroxyphenyl)pyruvate [mitochondrion] + H+ [mitochondrion]

106. 3-methyl-oxopentanoate trasport
   (S)-3-methyl-2-oxopentanoate [extracellular] <-> (S)-3-methyl-2-oxopentanoate [cytoplasm]

107. 3-methyl-2-oxopentanoate transport
   (S)-3-methyl-2-oxopentanoate [cytoplasm] <-> (S)-3-methyl-2-oxopentanoate [mitochondrion]

108. 3-hexaprenyl-4,5-dihydroxybenzoate transport
   3-hexaprenyl-4,5-dihydroxybenzoic acid [cytoplasm] <-> 3-hexaprenyl-4,5-dihydroxybenzoic acid [mitochondrion]

109. 3-methyl-2-oxopentanoate transport
   3-methyl-2-oxobutanoate [cytoplasm] <-> 3-methyl-2-oxobutanoate [mitochondrion]

110. 3-methylbutanal transport
   3-methylbutanal [cytoplasm] <-> 3-methylbutanal [extracellular]

111. 3-methylbutanal transport
   3-methylbutanal [cytoplasm] <-> 3-methylbutanal [mitochondrion]

112. isoamyl acetate transport
   isoamyl acetate [cytoplasm] -> isoamyl acetate [extracellular]

113. isoamyl alcohol transport
   isoamylol [cytoplasm] <-> isoamylol [extracellular]

114. inosine transport
   H+ [extracellular] + inosine [extracellular] -> H+ [cytoplasm] + inosine [cytoplasm]

115. inositol hexakisphosphate transport
   myo-inositol hexakisphosphate [cytoplasm] <-> myo-inositol hexakisphosphate [nucleus]

116. indole-3-acetaldehyde transport
   indol-3-ylacetaldehyde [cytoplasm] <-> indol-3-ylacetaldehyde [extracellular]

117. indole-3-acetate transport
   indole-3-acetate [cytoplasm] <-> indole-3-acetate [mitochondrion]

118. iron (II) transport
   iron(2+) [cytoplasm] -> iron(2+) [mitochondrion]

119. inositol phosphomannosylinositol phosphoceramide transport
   inositol phosphomannosylinositol phosphoceramide [cytoplasm] <-> inositol phosphomannosylinositol phosphoceramide [Golgi]

120. ethanol transport
   ethanol [extracellular] <-> ethanol [cytoplasm]

121. ethanol transport
   ethanol [cytoplasm] <-> ethanol [mitochondrion]

122. ergosterol transport
   ergosterol [endoplasmic reticulum] <-> ergosterol [cytoplasm]

123. ergosterol transport
   ergosterol [cytoplasm] <-> ergosterol [cell envelope]

124. steryl ester hydrolase
   ergosterol [cell envelope] + fatty acid [cell envelope] <-> ergosterol ester [cell envelope] + H2O [cytoplasm]
   Genes: YALI0E00528g

125. ergosterol ester transport
   ergosterol ester [cytoplasm] <-> ergosterol ester [cell envelope]

126. ergosterol transport
   ergosterol [cytoplasm] <-> ergosterol [lipid particle]

127. ergosterol transport
   ergosterol [extracellular] <-> ergosterol [cytoplasm]
   Genes: YALI0E14729g or YALI0F17996g or YALI0D25828g or YALI0B02544g or YALI0C20265g or YALI0B12980g

128. ergosterol ester transport
   ergosterol ester [cytoplasm] <-> ergosterol ester [lipid particle]

129. ethanolamine transport
   ethanolamine [extracellular] <-> ethanolamine [cytoplasm]

130. (R)-mevalonate transport
   (R)-mevalonate [extracellular] <-> (R)-mevalonate [cytoplasm]

131. NADH:ubiquinone oxidoreductase
   2.5 H+ [mitochondrion] + NADH [mitochondrion] + ubiquinone-6 [mitochondrion] -> 1.5 H+ [cytoplasm] + NAD [mitochondrion] + ubiquinol-6 [mitochondrion]
   Genes: YALI0F25135g

132. NADH dehydrogenase, cytosolic/mitochondrial
   H+ [cytoplasm] + NADH [cytoplasm] + ubiquinone-6 [mitochondrion] -> NAD [cytoplasm] + ubiquinol-6 [mitochondrion]
   Genes: YALI0F25135g

133. Pib1-Ptdins(3)P binding
   1-phosphatidyl-1D-myo-inositol 3-phosphate [vacuole] + PIB1 [vacuolar membrane] <-> PIB1:phosphatidylinositol 3-phosphate [vacuole]
   Genes: YALI0D15510g

134. inositol transport
   H+ [extracellular] + myo-inositol [extracellular] -> H+ [cytoplasm] + myo-inositol [cytoplasm]
   Genes: YALI0F23903g

135. myo-inositol transport
   myo-inositol [cytoplasm] <-> myo-inositol [mitochondrion]

136. 2-methylbutyl transport
   2-methylbutyl acetate [cytoplasm] -> 2-methylbutyl acetate [extracellular]

137. 2-methylbutanal transport
   2-methylbutanal [cytoplasm] <-> 2-methylbutanal [mitochondrion]

138. 2-methylpropanal transport
   isobutyraldehyde [cytoplasm] <-> isobutyraldehyde [mitochondrion]

139. 2-methylpropanal transport
   isobutyraldehyde [cytoplasm] <-> isobutyraldehyde [extracellular]

140. 2-oxobutanoate transporter
   2-oxobutanoate [cytoplasm] <-> 2-oxobutanoate [mitochondrion]

141. 2-phenylethanol transport
   2-phenylethanol [extracellular] <-> 2-phenylethanol [cytoplasm]

142. 2-phenylethanol transport
   2-phenylethanol [mitochondrion] <-> 2-phenylethanol [cytoplasm]

143. indole-3-acetaldehyde transport
   indol-3-ylacetaldehyde [cytoplasm] <-> indol-3-ylacetaldehyde [mitochondrion]

144. hypoxanthine transport
   H+ [extracellular] + hypoxanthine [extracellular] <-> H+ [cytoplasm] + hypoxanthine [cytoplasm]

145. H2O transport
   H2O [cytoplasm] <-> H2O [lipid particle]

146. H2O transport
   H2O [cytoplasm] <-> H2O [vacuole]

147. hexadecanoate (n-C16:0) transport
   palmitate [extracellular] -> palmitate [cytoplasm]

148. fatty acid transport
   palmitate [cytoplasm] -> palmitate [peroxisome]

149. hexacosanoyl-CoA transport
   hexacosanoyl-CoA [cytoplasm] <-> hexacosanoyl-CoA [endoplasmic reticulum]

150. histidine transport
   H+ [mitochondrion] + L-histidine [mitochondrion] <-> H+ [cytoplasm] + L-histidine [cytoplasm]

151. L-histidine transport
   H+ [extracellular] + L-histidine [extracellular] <-> H+ [cytoplasm] + L-histidine [cytoplasm]
   Genes: YALI0B16522g or YALI0C00451g or YALI0E10219g or YALI0C07678g or YALI0B09537g or YALI0D09295g or YALI0F01254g or YALI0C17237g or YALI0F19866g or YALI0E20713g or YALI0C09889g or YALI0B19338g or YALI0B20064g or YALI0B19492g or YALI0B19800g or YALI0D15422g

152. L-histidine transport
   H+ [vacuole] + L-histidine [cytoplasm] -> H+ [cytoplasm] + L-histidine [vacuole]
   Genes: YALI0F28017g or YALI0D22913g or YALI0E18095g

153. hexadecenoate (n-C16:1) transport
   palmitoleate [extracellular] -> palmitoleate [cytoplasm]

154. fatty acid transport
   palmitoleate [cytoplasm] -> palmitoleate [peroxisome]

155. hydroxymethylglutaryl-CoA transport
   3-hydroxy-3-methylglutaryl-CoA [cytoplasm] <-> 3-hydroxy-3-methylglutaryl-CoA [mitochondrion]

156. hydrogen peroxide transport
   hydrogen peroxide [cytoplasm] <-> hydrogen peroxide [nucleus]

157. fatty acid transport
   decanoate [cytoplasm] -> decanoate [peroxisome]

158. fatty acid transport
   tetracosanoyl-CoA [cytoplasm] <-> tetracosanoyl-CoA [peroxisome]

159. fatty acid transport
   laurate [cytoplasm] -> laurate [peroxisome]

160. fadH2 transport
   FADH2 [cytoplasm] <-> FADH2 [mitochondrion]
   Genes: YALI0A16863g

161. fad/FMN antiport
   FAD [cytoplasm] + FMN [mitochondrion] -> FAD [mitochondrion] + FMN [cytoplasm]
   Genes: YALI0A16863g

162. fatty acid transport
   hexacosanoyl-CoA [cytoplasm] <-> hexacosanoyl-CoA [peroxisome]

163. farnesyl diphosphate transport
   2-trans,6-trans-farnesyl diphosphate [cytoplasm] <-> 2-trans,6-trans-farnesyl diphosphate [mitochondrion]

164. fatty acid transport
   myristoleate [cytoplasm] -> myristoleate [peroxisome]

165. folic acid transport
   folic acid [extracellular] <-> folic acid [cytoplasm]

166. PI4,5P2:YIL105C binding to TORC2 at plasma membrane
   1D-myo-inositol 4,5-bisphosphate:SLM1 [cytoplasm] + AVO1:AVO2:BIT61:LST8:TOR2:TSC11 [cell envelope] <-> 1D-myo-inositol 4,5-bisphosphate:AVO1:AVO2:BIT61:LST8:SLM1:TOR2:TSC11 [cell envelope]

167. acetate transport
   acetate [extracellular] <-> acetate [cytoplasm]
   Genes: YALI0C23617g

168. acetate transport
   acetate [cytoplasm] <-> acetate [mitochondrion]

169. acetate transport
   acetate [cytoplasm] <-> acetate [nucleus]

170. acetate transport
   acetate [extracellular] + H+ [extracellular] <-> acetate [cytoplasm] + H+ [cytoplasm]
   Genes: YALI0E04312g

171. acetaldehyde transport
   acetaldehyde [mitochondrion] <-> acetaldehyde [cytoplasm]

172. acetaldehyde transport
   acetaldehyde [extracellular] <-> acetaldehyde [cytoplasm]

173. 5-aminolevulinate transport
   5-aminolevulinate [extracellular] + H+ [extracellular] -> 5-aminolevulinate [cytoplasm] + H+ [cytoplasm]
   Genes: YALI0F01078g or YALI0A07579g or YALI0E07205g or YALI0D17688g or YALI0A03135g or YALI0A19558g or YALI0D00495g

174. 5-aminolevulinate transport
   5-aminolevulinate [cytoplasm] <-> 5-aminolevulinate [mitochondrion]

175. 6-phospho-D-glucono-1,5-lactone transport
   6-O-phosphono-D-glucono-1,5-lactone [cytoplasm] <-> 6-O-phosphono-D-glucono-1,5-lactone [endoplasmic reticulum]